One subsystem of Model Exported from COBRA Toolbox (emilpaulitz/PCM), a genome-scale metabolic model of an organism or community that the file does not name: 8 reactions and 70 genes (part 25 of 68).

(continued) AtCg00220 and AtCg00270 and AtCg00300 and AtCg00550 and AtCg00560 and AtCg00570 and AtCg00580 and AtCg00690 and AtCg00700) or (ATTanz_1_CG10040 and ATTanz_1_CG10430 and ATTanz_1_CG11360 and ATTanz_1_CG11450 and ATTanz_1_1G15490 and ATTanz_1_1G42390 and ATTanz_1_1G59910 and ATTanz_1_1G70640 and ATTanz_1_2G14190 and ATTanz_1_2G29960 and ATTanz_1_3G30260 and ATTanz_1_4G14150 and ATTanz_1_5G66040 and AtCg00070 and AtCg00080 and AtCg00220 and AtCg00270 and AtCg00300 and AtCg00550 and AtCg00560 and AtCg00570 and AtCg00580 and AtCg00690 and AtCg00700) or (ATTanz_1_CG10040 and ATTanz_1_CG10430 and ATTanz_1_CG11350 and ATTanz_1_CG11460 and ATTanz_1_1G15490 and ATTanz_1_1G42390 and ATTanz_1_1G59910 and ATTanz_1_1G70640 and ATTanz_1_2G14190 and ATTanz_1_2G29960 and ATTanz_1_3G30260 and ATTanz_1_4G14150 and ATTanz_1_5G66040 and AtCg00070 and AtCg00080 and AtCg00220 and AtCg00270 and AtCg00300 and AtCg00550 and AtCg00560 and AtCg00570 and AtCg00580 and AtCg00690 and AtCg00700) or (ATTanz_1_CG10360 and ATTanz_1_CG10500 and ATTanz_1_CG11160 and ATTanz_1_CG11250 and ATTanz_1_1G15490 and ATTanz_1_1G42390 and ATTanz_1_1G59910 and ATTanz_1_1G70640 and ATTanz_1_2G14190 and ATTanz_1_2G29960 and ATTanz_1_3G30260 and ATTanz_1_4G14150 and ATTanz_1_5G66040 and AtCg00070 and AtCg00080 and AtCg00220 and AtCg00270 and AtCg00300 and AtCg00550 and AtCg00560 and AtCg00570 and AtCg00580 and AtCg00690 and AtCg00700) or (ATTanz_1_CG10360 and ATTanz_1_CG10500 and ATTanz_1_CG11150 and ATTanz_1_CG11260 and ATTanz_1_1G15490 and ATTanz_1_1G42390 and ATTanz_1_1G59910 and ATTanz_1_1G70640 and ATTanz_1_2G14190 and ATTanz_1_2G29960 and ATTanz_1_3G30260 and ATTanz_1_4G14150 and ATTanz_1_5G66040 and AtCg00070 and AtCg00080 and AtCg00220 and AtCg00270 and AtCg00300 and AtCg00550 and AtCg00560 and AtCg00570 and AtCg00580 and AtCg00690 and AtCg00700) or (ATTanz_1_CG10190 and ATTanz_1_CG10590 and ATTanz_1_CG11040 and ATTanz_1_CG11450 and ATTanz_1_1G15490 and ATTanz_1_1G42390 and ATTanz_1_1G59910 and ATTanz_1_1G70640 and ATTanz_1_2G14190 and ATTanz_1_2G29960 and ATTanz_1_3G30260 and ATTanz_1_4G14150 and ATTanz_1_5G66040 and AtCg00070 and AtCg00080 and AtCg00220 and AtCg00270 and AtCg00300 and AtCg00550 and AtCg00560 and AtCg00570 and AtCg00580 and AtCg00690 and AtCg00700) or (ATTanz_1_CG10190 and ATTanz_1_CG10590 and ATTanz_1_CG11030 and ATTanz_1_CG11460 and ATTanz_1_1G15490 and ATTanz_1_1G42390 and ATTanz_1_1G59910 and ATTanz_1_1G70640 and ATTanz_1_2G14190 and ATTanz_1_2G29960 and ATTanz_1_3G30260 and ATTanz_1_4G14150 and ATTanz_1_5G66040 and AtCg00070 and AtCg00080 and AtCg00220 and AtCg00270 and AtCg00300 and AtCg00550 and AtCg00560 and AtCg00570 and AtCg00580 and AtCg00690 and AtCg00700) or (ATTanz_1_CG10360 and ATTanz_1_CG10590 and ATTanz_1_CG11150 and ATTanz_1_CG11160 and ATTanz_1_1G15490 and ATTanz_1_1G42390 and ATTanz_1_1G59910 and ATTanz_1_1G70640 and ATTanz_1_2G14190 and ATTanz_1_2G29960 and ATTanz_1_3G30260 and ATTanz_1_4G14150 and ATTanz_1_5G66040 and AtCg00070 and AtCg00080 and AtCg00220 and AtCg00270 and AtCg00300 and AtCg00550 and AtCg00560 and AtCg00570 and AtCg00580 and AtCg00690 and AtCg00700) or (ATTanz_1_CG10110 and ATTanz_1_CG10540 and ATTanz_1_CG11260 and ATTanz_1_CG11350 and ATTanz_1_1G15490 and ATTanz_1_1G42390 and ATTanz_1_1G59910 and ATTanz_1_1G70640 and ATTanz_1_2G14190 and ATTanz_1_2G29960 and ATTanz_1_3G30260 and ATTanz_1_4G14150 and ATTanz_1_5G66040 and AtCg00070 and AtCg00080 and AtCg00220 and AtCg00270 and AtCg00300 and AtCg00550 and AtCg00560 and AtCg00570 and AtCg00580 and AtCg00690 and AtCg00700) or (ATTanz_1_CG10110 and ATTanz_1_CG10540 and ATTanz_1_CG11250 and ATTanz_1_CG11360 and ATTanz_1_1G15490 and ATTanz_1_1G42390 and ATTanz_1_1G59910 and ATTanz_1_1G70640 and ATTanz_1_2G14190 and ATTanz_1_2G29960 and ATTanz_1_3G30260 and ATTanz_1_4G14150 and ATTanz_1_5G66040 and AtCg00070 and AtCg00080 and AtCg00220 and AtCg00270 and AtCg00300 and AtCg00550 and AtCg00560 and AtCg00570 and AtCg00580 and AtCg00690 and AtCg00700) or (ATTanz_1_CG10110 and ATTanz_1_CG10540 and ATTanz_1_CG11160 and ATTanz_1_CG11450 and ATTanz_1_1G15490 and ATTanz_1_1G42390 and ATTanz_1_1G59910 and ATTanz_1_1G70640 and ATTanz_1_2G14190 and ATTanz_1_2G29960 and ATTanz_1_3G30260 and ATTanz_1_4G14150 and ATTanz_1_5G66040 and AtCg00070 and AtCg00080 and AtCg00220 and AtCg00270 and AtCg00300 and AtCg00550 and AtCg00560 and AtCg00570 and AtCg00580 and AtCg00690 and AtCg00700) or (ATTanz_1_CG10110 and ATTanz_1_CG10540 and ATTanz_1_CG11150 and ATTanz_1_CG11460 and ATTanz_1_1G15490 and ATTanz_1_1G42390 and ATTanz_1_1G59910 and ATTanz_1_1G70640 and ATTanz_1_2G14190 and ATTanz_1_2G29960 and ATTanz_1_3G30260 and ATTanz_1_4G14150 and ATTanz_1_5G66040 and AtCg00070 and AtCg00080 and AtCg00220 and AtCg00270 and AtCg00300 and AtCg00550 and AtCg00560 and AtCg00570 and AtCg00580 and AtCg00690 and AtCg00700) or (ATTanz_1_CG10110 and ATTanz_1_CG10430 and ATTanz_1_CG11150 and ATTanz_1_CG11570 and ATTanz_1_1G15490 and ATTanz_1_1G42390 and ATTanz_1_1G59910 and ATTanz_1_1G70640 and ATTanz_1_2G14190 and ATTanz_1_2G29960 and ATTanz_1_3G30260 and ATTanz_1_4G14150 and ATTanz_1_5G66040 and AtCg00070 and AtCg00080 and AtCg00220 and AtCg00270 and AtCg00300 and AtCg00550 and AtCg00560 and AtCg00570 and AtCg00580 and AtCg00690 and AtCg00700) or (ATTanz_1_CG10040 and ATTanz_1_CG10500 and ATTanz_1_CG11150 and ATTanz_1_CG11570 and ATTanz_1_1G15490 and ATTanz_1_1G42390 and ATTanz_1_1G59910 and ATTanz_1_1G70640 and ATTanz_1_2G14190 and ATTanz_1_2G29960 and ATTanz_1_3G30260 and ATTanz_1_4G14150 and ATTanz_1_5G66040 and AtCg00070 and AtCg00080 and AtCg00220 and AtCg00270 and AtCg00300 and AtCg00550 and AtCg00560 and AtCg00570 and AtCg00580 and AtCg00690 and AtCg00700) or (ATTanz_1_CG10360 and ATTanz_1_CG10590 and ATTanz_1_CG10730 and ATTanz_1_CG11570 and ATTanz_1_1G15490 and ATTanz_1_1G42390 and ATTanz_1_1G59910 and ATTanz_1_1G70640 and ATTanz_1_2G14190 and ATTanz_1_2G29960 and ATTanz_1_3G30260 and ATTanz_1_4G14150 and ATTanz_1_5G66040 and AtCg00070 and AtCg00080 and AtCg00220 and AtCg00270 and AtCg00300 and AtCg00550 and AtCg00560 and AtCg00570 and AtCg00580 and AtCg00690 and AtCg00700) or (ATTanz_1_CG10360 and ATTanz_1_CG10500 and ATTanz_1_CG11040 and ATTanz_1_CG11350 and ATTanz_1_1G15490 and ATTanz_1_1G42390 and ATTanz_1_1G59910 and ATTanz_1_1G70640 and ATTanz_1_2G14190 and ATTanz_1_2G29960 and ATTanz_1_3G30260 and ATTanz_1_4G14150 and ATTanz_1_5G66040 and AtCg00070 and AtCg00080 and AtCg00220 and AtCg00270 and AtCg00300 and AtCg00550 and AtCg00560 and AtCg00570 and AtCg00580 and AtCg00690 and AtCg00700) or (ATTanz_1_CG10360 and ATTanz_1_CG10500 and ATTanz_1_CG11030 and ATTanz_1_CG11360 and ATTanz_1_1G15490 and ATTanz_1_1G42390 and ATTanz_1_1G59910 and ATTanz_1_1G70640 and ATTanz_1_2G14190 and ATTanz_1_2G29960 and ATTanz_1_3G30260 and ATTanz_1_4G14150 and ATTanz_1_5G66040 and AtCg00070 and AtCg00080 and AtCg00220 and AtCg00270 and AtCg00300 and AtCg00550 and AtCg00560 and AtCg00570 and AtCg00580 and AtCg00690 and AtCg00700) or (ATTanz_1_CG10360 and ATTanz_1_CG10500 and ATTanz_1_CG10940 and ATTanz_1_CG11450 and ATTanz_1_1G15490 and ATTanz_1_1G42390 and ATTanz_1_1G59910 and ATTanz_1_1G70640 and ATTanz_1_2G14190 and ATTanz_1_2G29960 and ATTanz_1_3G30260 and ATTanz_1_4G14150 and ATTanz_1_5G66040 and AtCg00070 and AtCg00080 and AtCg00220 and AtCg00270 and AtCg00300 and AtCg00550 and AtCg00560 and AtCg00570 and AtCg00580 and AtCg00690 and AtCg00700) or (ATTanz_1_CG10360 and ATTanz_1_CG10500 and ATTanz_1_CG10930 and ATTanz_1_CG11460 and ATTanz_1_1G15490 and ATTanz_1_1G42390 and ATTanz_1_1G59910 and ATTanz_1_1G70640 and ATTanz_1_2G14190 and ATTanz_1_2G29960 and ATTanz_1_3G30260 and ATTanz_1_4G14150 and ATTanz_1_5G66040 and AtCg00070 and AtCg00080 and AtCg00220 and AtCg00270 and AtCg00300 and AtCg00550 and AtCg00560 and AtCg00570 and AtCg00580 and AtCg00690 and AtCg00700) or (ATTanz_1_CG10300 and ATTanz_1_CG10540 and ATTanz_1_CG11160 and ATTanz_1_CG11250 and ATTanz_1_1G15490 and ATTanz_1_1G42390 and ATTanz_1_1G59910 and ATTanz_1_1G70640 and ATTanz_1_2G14190 and ATTanz_1_2G29960 and ATTanz_1_3G30260 and ATTanz_1_4G14150 and ATTanz_1_5G66040 and AtCg00070 and AtCg00080 and AtCg00220 and AtCg00270 and AtCg00300 and AtCg00550 and AtCg00560 and AtCg00570 and AtCg00580 and AtCg00690 and AtCg00700) or (ATTanz_1_CG10300 and ATTanz_1_CG10540 and ATTanz_1_CG11150 and ATTanz_1_CG11260 and ATTanz_1_1G15490 and ATTanz_1_1G42390 and ATTanz_1_1G59910 and ATTanz_1_1G70640 and ATTanz_1_2G14190 and ATTanz_1_2G29960 and ATTanz_1_3G30260 and ATTanz_1_4G14150 and ATTanz_1_5G66040 and AtCg00070 and AtCg00080 and AtCg00220 and AtCg00270 and AtCg00300 and AtCg00550 and AtCg00560 and AtCg00570 and AtCg00580 and AtCg00690 and AtCg00700) or (ATTanz_1_CG10110 and ATTanz_1_CG10540 and ATTanz_1_CG11030 and ATTanz_1_CG11570 and ATTanz_1_1G15490 and ATTanz_1_1G42390 and ATTanz_1_1G59910 and ATTanz_1_1G70640 and ATTanz_1_2G14190 and ATTanz_1_2G29960 and ATTanz_1_3G30260 and ATTanz_1_4G14150 and ATTanz_1_5G66040 and AtCg00070 and AtCg00080 and AtCg00220 and AtCg00270 and AtCg00300 and AtCg00550 and AtCg00560 and AtCg00570 and AtCg00580 and AtCg00690 and AtCg00700) or (ATTanz_1_CG10110 and ATTanz_1_CG10430 and ATTanz_1_CG11350 and ATTanz_1_CG11360 and ATTanz_1_1G15490 and ATTanz_1_1G42390 and ATTanz_1_1G59910 and ATTanz_1_1G70640 and ATTanz_1_2G14190 and ATTanz_1_2G29960 and ATTanz_1_3G30260 and ATTanz_1_4G14150 and ATTanz_1_5G66040 and AtCg00070 and AtCg00080 and AtCg00220 and AtCg00270 and AtCg00300 and AtCg00550 and AtCg00560 and AtCg00570 and AtCg00580 and AtCg00690 and AtCg00700) or (ATTanz_1_CG10110 and ATTanz_1_CG10430 and ATTanz_1_CG11260 and ATTanz_1_CG11450 and ATTanz_1_1G15490 and ATTanz_1_1G42390 and ATTanz_1_1G59910 and ATTanz_1_1G70640 and ATTanz_1_2G14190 and ATTanz_1_2G29960 and ATTanz_1_3G30260 and ATTanz_1_4G14150 and ATTanz_1_5G66040 and AtCg00070 and AtCg00080 and AtCg00220 and AtCg00270 and AtCg00300 and AtCg00550 and AtCg00560 and AtCg00570 and AtCg00580 and AtCg00690 and AtCg00700) or (ATTanz_1_CG10110 and ATTanz_1_CG10430 and ATTanz_1_CG11250 and ATTanz_1_CG11460 and ATTanz_1_1G15490 and ATTanz_1_1G42390 and ATTanz_1_1G59910 and ATTanz_1_1G70640 and ATTanz_1_2G14190 and ATTanz_1_2G29960 and ATTanz_1_3G30260 and ATTanz_1_4G14150 and ATTanz_1_5G66040 and AtCg00070 and AtCg00080 and AtCg00220 and AtCg00270 and AtCg00300 and AtCg00550 and AtCg00560 and AtCg00570 and AtCg00580 and AtCg00690 and AtCg00700) or (ATTanz_1_CG10040 and ATTanz_1_CG10500 and ATTanz_1_CG11350 and ATTanz_1_CG11360 and ATTanz_1_1G15490 and ATTanz_1_1G42390 and ATTanz_1_1G59910 and ATTanz_1_1G70640 and ATTanz_1_2G14190 and ATTanz_1_2G29960 and ATTanz_1_3G30260 and ATTanz_1_4G14150 and ATTanz_1_5G66040 and AtCg00070 and AtCg00080 and AtCg00220 and AtCg00270 and AtCg00300 and AtCg00550 and AtCg00560 and AtCg00570 and AtCg00580 and AtCg00690 and AtCg00700) or (ATTanz_1_CG10040 and ATTanz_1_CG10500 and ATTanz_1_CG11260 and ATTanz_1_CG11450 and ATTanz_1_1G15490 and ATTanz_1_1G42390 and ATTanz_1_1G59910 and ATTanz_1_1G70640 and ATTanz_1_2G14190 and ATTanz_1_2G29960 and ATTanz_1_3G30260 and ATTanz_1_4G14150 and ATTanz_1_5G66040 and AtCg00070 and AtCg00080 and AtCg00220 and AtCg00270 and AtCg00300 and AtCg00550 and AtCg00560 and AtCg00570 and AtCg00580 and AtCg00690 and AtCg00700) or (ATTanz_1_CG10040 and ATTanz_1_CG10500 and ATTanz_1_CG11250 and ATTanz_1_CG11460 and ATTanz_1_1G15490 and ATTanz_1_1G42390 and ATTanz_1_1G59910 and ATTanz_1_1G70640 and ATTanz_1_2G14190 and ATTanz_1_2G29960 and ATTanz_1_3G30260 and ATTanz_1_4G14150 and ATTanz_1_5G66040 and AtCg00070 and AtCg00080 and AtCg00220 and AtCg00270 and AtCg00300 and AtCg00550 and AtCg00560 and AtCg00570 and AtCg00580 and AtCg00690 and AtCg00700) or (ATTanz_1_CG10360 and ATTanz_1_CG10590 and ATTanz_1_CG11040 and ATTanz_1_CG11250 and ATTanz_1_1G15490 and ATTanz_1_1G42390 and ATTanz_1_1G59910 and ATTanz_1_1G70640 and ATTanz_1_2G14190 and ATTanz_1_2G29960 and ATTanz_1_3G30260 and ATTanz_1_4G14150 and ATTanz_1_5G66040 and AtCg00070 and AtCg00080 and AtCg00220 and AtCg00270 and AtCg00300 and AtCg00550 and AtCg00560 and AtCg00570 and AtCg00580 and AtCg00690 and AtCg00700) or (ATTanz_1_CG10360 and ATTanz_1_CG10590 and ATTanz_1_CG11030 and ATTanz_1_CG11260 and ATTanz_1_1G15490 and ATTanz_1_1G42390 and ATTanz_1_1G59910 and ATTanz_1_1G70640 and ATTanz_1_2G14190 and ATTanz_1_2G29960 and ATTanz_1_3G30260 and ATTanz_1_4G14150 and ATTanz_1_5G66040 and AtCg00070 and AtCg00080 and AtCg00220 and AtCg00270 and AtCg00300 and AtCg00550 and AtCg00560 and AtCg00570 and AtCg00580 and AtCg00690 and AtCg00700) or (ATTanz_1_CG10360 and ATTanz_1_CG10590 and ATTanz_1_CG10940 and ATTanz_1_CG11350 and ATTanz_1_1G15490 and ATTanz_1_1G42390 and ATTanz_1_1G59910 and ATTanz_1_1G70640 and ATTanz_1_2G14190 and ATTanz_1_2G29960 and ATTanz_1_3G30260 and ATTanz_1_4G14150 and ATTanz_1_5G66040 and AtCg00070 and AtCg00080 and AtCg00220 and AtCg00270 and AtCg00300 and AtCg00550 and AtCg00560 and AtCg00570 and AtCg00580 and AtCg00690 and AtCg00700) or (ATTanz_1_CG10360 and ATTanz_1_CG10590 and ATTanz_1_CG10930 and ATTanz_1_CG11360 and ATTanz_1_1G15490 and ATTanz_1_1G42390 and ATTanz_1_1G59910 and ATTanz_1_1G70640 and ATTanz_1_2G14190 and ATTanz_1_2G29960 and ATTanz_1_3G30260 and ATTanz_1_4G14150 and ATTanz_1_5G66040 and AtCg00070 and AtCg00080 and AtCg00220 and AtCg00270 and AtCg00300 and AtCg00550 and AtCg00560 and AtCg00570 and AtCg00580 and AtCg00690 and AtCg00700) or (ATTanz_1_CG10300 and ATTanz_1_CG10430 and ATTanz_1_CG11250 and ATTanz_1_CG11260 and ATTanz_1_1G15490 and ATTanz_1_1G42390 and ATTanz_1_1G59910 and ATTanz_1_1G70640 and ATTanz_1_2G14190 and ATTanz_1_2G29960 and ATTanz_1_3G30260 and ATTanz_1_4G14150 and ATTanz_1_5G66040 and AtCg00070 and AtCg00080 and AtCg00220 and AtCg00270 and AtCg00300 and AtCg00550 and AtCg00560 and AtCg00570 and AtCg00580 and AtCg00690 and AtCg00700) or (ATTanz_1_CG10300 and ATTanz_1_CG10430 and ATTanz_1_CG11160 and ATTanz_1_CG11350 and ATTanz_1_1G15490 and ATTanz_1_1G42390 and ATTanz_1_1G59910 and ATTanz_1_1G70640 and ATTanz_1_2G14190 and ATTanz_1_2G29960 and ATTanz_1_3G30260 and ATTanz_1_4G14150 and ATTanz_1_5G66040 and AtCg00070 and AtCg00080 and AtCg00220 and AtCg00270 and AtCg00300 and AtCg00550 and AtCg00560 and AtCg00570 and AtCg00580 and AtCg00690 and AtCg00700) or (ATTanz_1_CG10300 and ATTanz_1_CG10430 and ATTanz_1_CG11150 and ATTanz_1_CG11360 and ATTanz_1_1G15490 and ATTanz_1_1G42390 and ATTanz_1_1G59910 and ATTanz_1_1G70640 and ATTanz_1_2G14190 and ATTanz_1_2G29960 and ATTanz_1_3G30260 and ATTanz_1_4G14150 and ATTanz_1_5G66040 and AtCg00070 and AtCg00080 and AtCg00220 and AtCg00270 and AtCg00300 and AtCg00550 and AtCg00560 and AtCg00570 and AtCg00580 and AtCg00690 and AtCg00700) or (ATTanz_1_CG10190 and ATTanz_1_CG10540 and ATTanz_1_CG11250 and ATTanz_1_CG11260 and ATTanz_1_1G15490 and ATTanz_1_1G42390 and ATTanz_1_1G59910 and ATTanz_1_1G70640 and ATTanz_1_2G14190 and ATTanz_1_2G29960 and ATTanz_1_3G30260 and ATTanz_1_4G14150 and ATTanz_1_5G66040 and AtCg00070 and AtCg00080 and AtCg00220 and AtCg00270 and AtCg00300 and AtCg00550 and AtCg00560 and AtCg00570 and AtCg00580 and AtCg00690 and AtCg00700) or (ATTanz_1_CG10190 and ATTanz_1_CG10540 and ATTanz_1_CG11160 and ATTanz_1_CG11350 and ATTanz_1_1G15490 and ATTanz_1_1G42390 and ATTanz_1_1G59910 and ATTanz_1_1G70640 and ATTanz_1_2G14190 and ATTanz_1_2G29960 and ATTanz_1_3G30260 and ATTanz_1_4G14150 and ATTanz_1_5G66040 and AtCg00070 and AtCg00080 and AtCg00220 and AtCg00270 and AtCg00300 and AtCg00550 and AtCg00560 and AtCg00570 and AtCg00580 and AtCg00690 and AtCg00700) or (ATTanz_1_CG10190 and ATTanz_1_CG10540 and ATTanz_1_CG11150 and ATTanz_1_CG11360 and ATTanz_1_1G15490 and ATTanz_1_1G42390 and ATTanz_1_1G59910 and ATTanz_1_1G70640 and ATTanz_1_2G14190 and ATTanz_1_2G29960 and ATTanz_1_3G30260 and ATTanz_1_4G14150 and ATTanz_1_5G66040 and AtCg00070 and AtCg00080 and AtCg00220 and AtCg00270 and AtCg00300 and AtCg00550 and AtCg00560 and AtCg00570 and AtCg00580 and AtCg00690 and AtCg00700) or (ATTanz_1_CG10040 and ATTanz_1_CG10590 and ATTanz_1_CG11260 and ATTanz_1_CG11350 and ATTanz_1_1G15490 and ATTanz_1_1G42390 and ATTanz_1_1G59910 and ATTanz_1_1G70640 and ATTanz_1_2G14190 and ATTanz_1_2G29960 and ATTanz_1_3G30260 and ATTanz_1_4G14150 and ATTanz_1_5G66040 and AtCg00070 and AtCg00080 and AtCg00220 and AtCg00270 and AtCg00300 and AtCg00550 and AtCg00560 and AtCg00570 and AtCg00580 and AtCg00690 and AtCg00700) or (ATTanz_1_CG10040 and ATTanz_1_CG10590 and ATTanz_1_CG11250 and ATTanz_1_CG11360 and ATTanz_1_1G15490 and ATTanz_1_1G42390 and ATTanz_1_1G59910 and ATTanz_1_1G70640 and ATTanz_1_2G14190 and ATTanz_1_2G29960 and ATTanz_1_3G30260 and ATTanz_1_4G14150 and ATTanz_1_5G66040 and AtCg00070 and AtCg00080 and AtCg00220 and AtCg00270 and AtCg00300 and AtCg00550 and AtCg00560 and AtCg00570 and AtCg00580 and AtCg00690 and AtCg00700) or (ATTanz_1_CG10040 and ATTanz_1_CG10590 and ATTanz_1_CG11160 and ATTanz_1_CG11450 and ATTanz_1_1G15490 and ATTanz_1_1G42390 and ATTanz_1_1G59910 and ATTanz_1_1G70640 and ATTanz_1_2G14190 and ATTanz_1_2G29960 and ATTanz_1_3G30260 and ATTanz_1_4G14150 and ATTanz_1_5G66040 and AtCg00070 and AtCg00080 and AtCg00220 and AtCg00270 and AtCg00300 and AtCg00550 and AtCg00560 and AtCg00570 and AtCg00580 and AtCg00690 and AtCg00700) or (ATTanz_1_CG10040 and ATTanz_1_CG10590 and ATTanz_1_CG11150 and ATTanz_1_CG11460 and ATTanz_1_1G15490 and ATTanz_1_1G42390 and ATTanz_1_1G59910 and ATTanz_1_1G70640 and ATTanz_1_2G14190 and ATTanz_1_2G29960 and ATTanz_1_3G30260 and ATTanz_1_4G14150 and ATTanz_1_5G66040 and AtCg00070 and AtCg00080 and AtCg00220 and AtCg00270 and AtCg00300 and AtCg00550 and AtCg00560 and AtCg00570 and AtCg00580 and AtCg00690 and AtCg00700) or (ATTanz_1_CG10300 and ATTanz_1_CG10540 and ATTanz_1_CG11040 and ATTanz_1_CG11350 and ATTanz_1_1G15490 and ATTanz_1_1G42390 and ATTanz_1_1G59910 and ATTanz_1_1G70640 and ATTanz_1_2G14190 and ATTanz_1_2G29960 and ATTanz_1_3G30260 and ATTanz_1_4G14150 and ATTanz_1_5G66040 and AtCg00070 and AtCg00080 and AtCg00220 and AtCg00270 and AtCg00300 and AtCg00550 and AtCg00560 and AtCg00570 and AtCg00580 and AtCg00690 and AtCg00700) or (ATTanz_1_CG10300 and ATTanz_1_CG10540 and ATTanz_1_CG11030 and ATTanz_1_CG11360 and ATTanz_1_1G15490 and ATTanz_1_1G42390 and ATTanz_1_1G59910 and ATTanz_1_1G70640 and ATTanz_1_2G14190 and ATTanz_1_2G29960 and ATTanz_1_3G30260 and ATTanz_1_4G14150 and ATTanz_1_5G66040 and AtCg00070 and AtCg00080 and AtCg00220 and AtCg00270 and AtCg00300 and AtCg00550 and AtCg00560 and AtCg00570 and AtCg00580 and AtCg00690 and AtCg00700) or (ATTanz_1_CG10300 and ATTanz_1_CG10540 and ATTanz_1_CG10940 and ATTanz_1_CG11450 and ATTanz_1_1G15490 and ATTanz_1_1G42390 and ATTanz_1_1G59910 and ATTanz_1_1G70640 and ATTanz_1_2G14190 and ATTanz_1_2G29960 and ATTanz_1_3G30260 and ATTanz_1_4G14150 and ATTanz_1_5G66040 and AtCg00070 and AtCg00080 and AtCg00220 and AtCg00270 and AtCg00300 and AtCg00550 and AtCg00560 and AtCg00570 and AtCg00580 and AtCg00690 and AtCg00700) or (ATTanz_1_CG10300 and ATTanz_1_CG10540 and ATTanz_1_CG10930 and ATTanz_1_CG11460 and ATTanz_1_1G15490 and ATTanz_1_1G42390 and ATTanz_1_1G59910 and ATTanz_1_1G70640 and ATTanz_1_2G14190 and ATTanz_1_2G29960 and ATTanz_1_3G30260 and ATTanz_1_4G14150 and ATTanz_1_5G66040 and AtCg00070 and AtCg00080 and AtCg00220 and AtCg00270 and AtCg00300 and AtCg00550 and AtCg00560 and AtCg00570 and AtCg00580 and AtCg00690 and AtCg00700) or (ATTanz_1_CG10300 and ATTanz_1_CG10430 and ATTanz_1_CG10930 and ATTanz_1_CG11570 and ATTanz_1_1G15490 and ATTanz_1_1G42390 and ATTanz_1_1G59910 and ATTanz_1_1G70640 and ATTanz_1_2G14190 and ATTanz_1_2G29960 and ATTanz_1_3G30260 and ATTanz_1_4G14150 and ATTanz_1_5G66040 and AtCg00070 and AtCg00080 and AtCg00220 and AtCg00270 and AtCg00300 and AtCg00550 and AtCg00560 and AtCg00570 and AtCg00580 and AtCg00690 and AtCg00700) or (ATTanz_1_CG10190 and ATTanz_1_CG10540 and ATTanz_1_CG10930 and ATTanz_1_CG11570 and ATTanz_1_1G15490 and ATTanz_1_1G42390 and ATTanz_1_1G59910 and ATTanz_1_1G70640 and ATTanz_1_2G14190 and ATTanz_1_2G29960 and ATTanz_1_3G30260 and ATTanz_1_4G14150 and ATTanz_1_5G66040 and AtCg00070 and AtCg00080 and AtCg00220 and AtCg00270 and AtCg00300 and AtCg00550 and AtCg00560 and AtCg00570 and AtCg00580 and AtCg00690 and AtCg00700) or (ATTanz_1_CG10190 and ATTanz_1_CG10430 and ATTanz_1_CG11260 and ATTanz_1_CG11350 and ATTanz_1_1G15490 and ATTanz_1_1G42390 and ATTanz_1_1G59910 and ATTanz_1_1G70640 and ATTanz_1_2G14190 and ATTanz_1_2G29960 and ATTanz_1_3G30260 and ATTanz_1_4G14150 and ATTanz_1_5G66040 and AtCg00070 and AtCg00080 and AtCg00220 and AtCg00270 and AtCg00300 and AtCg00550 and AtCg00560 and AtCg00570 and AtCg00580 and AtCg00690 and AtCg00700) or (ATTanz_1_CG10190 and ATTanz_1_CG10430 and ATTanz_1_CG11250 and ATTanz_1_CG11360 and ATTanz_1_1G15490 and ATTanz_1_1G42390 and ATTanz_1_1G59910 and ATTanz_1_1G70640 and ATTanz_1_2G14190 and ATTanz_1_2G29960 and ATTanz_1_3G30260 and ATTanz_1_4G14150 and ATTanz_1_5G66040 and AtCg00070 and AtCg00080 and AtCg00220 and AtCg00270 and AtCg00300 and AtCg00550 and AtCg00560 and AtCg00570 and AtCg00580 and AtCg00690 and AtCg00700) or (ATTanz_1_CG10190 and ATTanz_1_CG10430 and ATTanz_1_CG11160 and ATTanz_1_CG11450 and ATTanz_1_1G15490 and ATTanz_1_1G42390 and ATTanz_1_1G59910 and ATTanz_1_1G70640 and ATTanz_1_2G14190 and ATTanz_1_2G29960 and ATTanz_1_3G30260 and ATTanz_1_4G14150 and ATTanz_1_5G66040 and AtCg00070 and AtCg00080 and AtCg00220 and AtCg00270 and AtCg00300 and AtCg00550 and AtCg00560 and AtCg00570 and AtCg00580 and AtCg00690 and AtCg00700) or (ATTanz_1_CG10190 and ATTanz_1_CG10430 and ATTanz_1_CG11150 and ATTanz_1_CG11460 and ATTanz_1_1G15490 and ATTanz_1_1G42390 and ATTanz_1_1G59910 and ATTanz_1_1G70640 and ATTanz_1_2G14190 and ATTanz_1_2G29960 and ATTanz_1_3G30260 and ATTanz_1_4G14150 and ATTanz_1_5G66040 and AtCg00070 and AtCg00080 and AtCg00220 and AtCg00270 and AtCg00300 and AtCg00550 and AtCg00560 and AtCg00570 and AtCg00580 and AtCg00690 and AtCg00700) or (ATTanz_1_CG10040 and ATTanz_1_CG10590 and ATTanz_1_CG11030 and ATTanz_1_CG11570 and ATTanz_1_1G15490 and ATTanz_1_1G42390 and ATTanz_1_1G59910 and ATTanz_1_1G70640 and ATTanz_1_2G14190 and ATTanz_1_2G29960 and ATTanz_1_3G30260 and ATTanz_1_4G14150 and ATTanz_1_5G66040 and AtCg00070 and AtCg00080 and AtCg00220 and AtCg00270 and AtCg00300 and AtCg00550 and AtCg00560 and AtCg00570 and AtCg00580 and AtCg00690 and AtCg00700) or (ATTanz_1_CG10300 and ATTanz_1_CG10430 and ATTanz_1_CG11040 and ATTanz_1_CG11450 and ATTanz_1_1G15490 and ATTanz_1_1G42390 and ATTanz_1_1G59910 and ATTanz_1_1G70640 and ATTanz_1_2G14190 and ATTanz_1_2G29960 and ATTanz_1_3G30260 and ATTanz_1_4G14150 and ATTanz_1_5G66040 and AtCg00070 and AtCg00080 and AtCg00220 and AtCg00270 and AtCg00300 and AtCg00550 and AtCg00560 and AtCg00570 and AtCg00580 and AtCg00690 and AtCg00700) or (ATTanz_1_CG10300 and ATTanz_1_CG10430 and ATTanz_1_CG11030 and ATTanz_1_CG11460 and ATTanz_1_1G15490 and ATTanz_1_1G42390 and ATTanz_1_1G59910 and ATTanz_1_1G70640 and ATTanz_1_2G14190 and ATTanz_1_2G29960 and ATTanz_1_3G30260 and ATTanz_1_4G14150 and ATTanz_1_5G66040 and AtCg00070 and AtCg00080 and AtCg00220 and AtCg00270 and AtCg00300 and AtCg00550 and AtCg00560 and AtCg00570 and AtCg00580 and AtCg00690 and AtCg00700) or (ATTanz_1_CG10190 and ATTanz_1_CG10540 and ATTanz_1_CG11040 and ATTanz_1_CG11450 and ATTanz_1_1G15490 and ATTanz_1_1G42390 and ATTanz_1_1G59910 and ATTanz_1_1G70640 and ATTanz_1_2G14190 and ATTanz_1_2G29960 and ATTanz_1_3G30260 and ATTanz_1_4G14150 and ATTanz_1_5G66040 and AtCg00070 and AtCg00080 and AtCg00220 and AtCg00270 and AtCg00300 and AtCg00550 and AtCg00560 and AtCg00570 and AtCg00580 and AtCg00690 and AtCg00700) or (ATTanz_1_CG10190 and ATTanz_1_CG10540 and ATTanz_1_CG11030 and ATTanz_1_CG11460 and ATTanz_1_1G15490 and ATTanz_1_1G42390 and ATTanz_1_1G59910 and ATTanz_1_1G70640 and ATTanz_1_2G14190 and ATTanz_1_2G29960 and ATTanz_1_3G30260 and ATTanz_1_4G14150 and ATTanz_1_5G66040 and AtCg00070 and AtCg00080 and AtCg00220 and AtCg00270 and AtCg00300 and AtCg00550 and AtCg00560 and AtCg00570 and AtCg00580 and AtCg00690 and AtCg00700) or (ATTanz_1_CG10190 and ATTanz_1_CG10430 and ATTanz_1_CG11030 and ATTanz_1_CG11570 and ATTanz_1_1G15490 and ATTanz_1_1G42390 and ATTanz_1_1G59910 and ATTanz_1_1G70640 and ATTanz_1_2G14190 and ATTanz_1_2G29960 and ATTanz_1_3G30260 and ATTanz_1_4G14150 and ATTanz_1_5G66040 and AtCg00070 and AtCg00080 and AtCg00220 and AtCg00270 and AtCg00300 and AtCg00550 and AtCg00560 and AtCg00570 and AtCg00580 and AtCg00690 and AtCg00700) or (ATTanz_1_CG10110 and ATTanz_1_CG10500 and ATTanz_1_CG11260 and ATTanz_1_CG11350 and ATTanz_1_1G15490 and ATTanz_1_1G42390 and ATTanz_1_1G59910 and ATTanz_1_1G70640 and ATTanz_1_2G14190 and ATTanz_1_2G29960 and ATTanz_1_3G30260 and ATTanz_1_4G14150 and ATTanz_1_5G66040 and AtCg00070 and AtCg00080 and AtCg00220 and AtCg00270 and AtCg00300 and AtCg00550 and AtCg00560 and AtCg00570 and AtCg00580 and AtCg00690 and AtCg00700) or (ATTanz_1_CG10110 and ATTanz_1_CG10500 and ATTanz_1_CG11250 and ATTanz_1_CG11360 and ATTanz_1_1G15490 and ATTanz_1_1G42390 and ATTanz_1_1G59910 and ATTanz_1_1G70640 and ATTanz_1_2G14190 and ATTanz_1_2G29960 and ATTanz_1_3G30260 and ATTanz_1_4G14150 and ATTanz_1_5G66040 and AtCg00070 and AtCg00080 and AtCg00220 and AtCg00270 and AtCg00300 and AtCg00550 and AtCg00560 and AtCg00570 and AtCg00580 and AtCg00690 and AtCg00700) or (ATTanz_1_CG10110 and ATTanz_1_CG10500 and ATTanz_1_CG11160 and ATTanz_1_CG11450 and ATTanz_1_1G15490 and ATTanz_1_1G42390 and ATTanz_1_1G59910 and ATTanz_1_1G70640 and ATTanz_1_2G14190 and ATTanz_1_2G29960 and ATTanz_1_3G30260 and ATTanz_1_4G14150 and ATTanz_1_5G66040 and AtCg00070 and AtCg00080 and AtCg00220 and AtCg00270 and AtCg00300 and AtCg00550 and AtCg00560 and AtCg00570 and AtCg00580 and AtCg00690 and AtCg00700) or (ATTanz_1_CG10110 and ATTanz_1_CG10500 and ATTanz_1_CG11150 and ATTanz_1_CG11460 and ATTanz_1_1G15490 and ATTanz_1_1G42390 and ATTanz_1_1G59910 and ATTanz_1_1G70640 and ATTanz_1_2G14190 and ATTanz_1_2G29960 and ATTanz_1_3G30260 and ATTanz_1_4G14150 and ATTanz_1_5G66040 and AtCg00070 and AtCg00080 and AtCg00220 and AtCg00270 and AtCg00300 and AtCg00550 and AtCg00560 and AtCg00570 and AtCg00580 and AtCg00690 and AtCg00700) or (ATTanz_1_CG10360 and ATTanz_1_CG10540 and ATTanz_1_CG11150 and ATTanz_1_CG11160 and ATTanz_1_1G15490 and ATTanz_1_1G42390 and ATTanz_1_1G59910 and ATTanz_1_1G70640 and ATTanz_1_2G14190 and ATTanz_1_2G29960 and ATTanz_1_3G30260 and ATTanz_1_4G14150 and ATTanz_1_5G66040 and AtCg00070 and AtCg00080 and AtCg00220 and AtCg00270 and AtCg00300 and AtCg00550 and AtCg00560 and AtCg00570 and AtCg00580 and AtCg00690 and AtCg00700) or (ATTanz_1_CG10300 and ATTanz_1_CG10500 and ATTanz_1_CG11160 and ATTanz_1_CG11250 and ATTanz_1_1G15490 and ATTanz_1_1G42390 and ATTanz_1_1G59910 and ATTanz_1_1G70640 and ATTanz_1_2G14190 and ATTanz_1_2G29960 and ATTanz_1_3G30260 and ATTanz_1_4G14150 and ATTanz_1_5G66040 and AtCg00070 and AtCg00080 and AtCg00220 and AtCg00270 and AtCg00300 and AtCg00550 and AtCg00560 and AtCg00570 and AtCg00580 and AtCg00690 and AtCg00700) or (ATTanz_1_CG10300 and ATTanz_1_CG10500 and ATTanz_1_CG11150 and ATTanz_1_CG11260 and ATTanz_1_1G15490 and ATTanz_1_1G42390 and ATTanz_1_1G59910 and ATTanz_1_1G70640 and ATTanz_1_2G14190 and ATTanz_1_2G29960 and ATTanz_1_3G30260 and ATTanz_1_4G14150 and ATTanz_1_5G66040 and AtCg00070 and AtCg00080 and AtCg00220 and AtCg00270 and AtCg00300 and AtCg00550 and AtCg00560 and AtCg00570 and AtCg00580 and AtCg00690 and AtCg00700) or (ATTanz_1_CG10110 and ATTanz_1_CG10590 and ATTanz_1_CG11250 and ATTanz_1_CG11260 and ATTanz_1_1G15490 and ATTanz_1_1G42390 and ATTanz_1_1G59910 and ATTanz_1_1G70640 and ATTanz_1_2G14190 and ATTanz_1_2G29960 and ATTanz_1_3G30260 and ATTanz_1_4G14150 and ATTanz_1_5G66040 and AtCg00070 and AtCg00080 and AtCg00220 and AtCg00270 and AtCg00300 and AtCg00550 and AtCg00560 and AtCg00570 and AtCg00580 and AtCg00690 and AtCg00700) or (ATTanz_1_CG10110 and ATTanz_1_CG10590 and ATTanz_1_CG11160 and ATTanz_1_CG11350 and ATTanz_1_1G15490 and ATTanz_1_1G42390 and ATTanz_1_1G59910 and ATTanz_1_1G70640 and ATTanz_1_2G14190 and ATTanz_1_2G29960 and ATTanz_1_3G30260 and ATTanz_1_4G14150 and ATTanz_1_5G66040 and AtCg00070 and AtCg00080 and AtCg00220 and AtCg00270 and AtCg00300 and AtCg00550 and AtCg00560 and AtCg00570 and AtCg00580 and AtCg00690 and AtCg00700) or (ATTanz_1_CG10110 and ATTanz_1_CG10590 and ATTanz_1_CG11150 and ATTanz_1_CG11360 and ATTanz_1_1G15490 and ATTanz_1_1G42390 and ATTanz_1_1G59910 and ATTanz_1_1G70640 and ATTanz_1_2G14190 and ATTanz_1_2G29960 and ATTanz_1_3G30260 and ATTanz_1_4G14150 and ATTanz_1_5G66040 and AtCg00070 and AtCg00080 and AtCg00220 and AtCg00270 and AtCg00300 and AtCg00550 and AtCg00560 and AtCg00570 and AtCg00580 and AtCg00690 and AtCg00700) or (ATTanz_1_CG10110 and ATTanz_1_CG10500 and ATTanz_1_CG11030 and ATTanz_1_CG11570 and ATTanz_1_1G15490 and ATTanz_1_1G42390 and ATTanz_1_1G59910 and ATTanz_1_1G70640 and ATTanz_1_2G14190 and ATTanz_1_2G29960 and ATTanz_1_3G30260 and ATTanz_1_4G14150 and ATTanz_1_5G66040 and AtCg00070 and AtCg00080 and AtCg00220 and AtCg00270 and AtCg00300 and AtCg00550 and AtCg00560 and AtCg00570 and AtCg00580 and AtCg00690 and AtCg00700) or (ATTanz_1_CG10360 and ATTanz_1_CG10540 and ATTanz_1_CG10730 and ATTanz_1_CG11570 and ATTanz_1_1G15490 and ATTanz_1_1G42390 and ATTanz_1_1G59910 and ATTanz_1_1G70640 and ATTanz_1_2G14190 and ATTanz_1_2G29960 and ATTanz_1_3G30260 and ATTanz_1_4G14150 and ATTanz_1_5G66040 and AtCg00070 and AtCg00080 and AtCg00220 and AtCg00270 and AtCg00300 and AtCg00550 and AtCg00560 and AtCg00570 and AtCg00580 and AtCg00690 and AtCg00700) or (ATTanz_1_CG10360 and ATTanz_1_CG10430 and ATTanz_1_CG11160 and ATTanz_1_CG11250 and ATTanz_1_1G15490 and ATTanz_1_1G42390 and ATTanz_1_1G59910 and ATTanz_1_1G70640 and ATTanz_1_2G14190 and ATTanz_1_2G29960 and ATTanz_1_3G30260 and ATTanz_1_4G14150 and ATTanz_1_5G66040 and AtCg00070 and AtCg00080 and AtCg00220 and AtCg00270 and

Subsystem: Water-water cycle